Alanine, aspartate and glutamate metabolism in Dichelobacter nodosus VCS1703A
Subsystem of KBase model GCF_000015345.1, a genome-scale metabolic model of Dichelobacter nodosus VCS1703A. It holds 6 reactions and 4 genes.
The model file names no subsystems; reactions are grouped by the subsystem or pathway that their identifiers have in BiGG, VMH, KEGG or MetaCyc, so a group may be only a fragment of its pathway.

reaction | equation | compartment | EC | gene rule | PMID
rxn00555_c0: L-glutamine:D-fructose-6-phosphate isomerase (deaminating) | L-Glutamine + D-fructose-6-phosphate <=> L-Glutamate + D-Glucosamine phosphate | cytosol | 2.6.1.16 | glmS [DNO_RS02570] and DNO_RS00895 | -
rxn00503_c0: (S)-1-pyrroline-5-carboxylate:NAD+ oxidoreductase | NADH + L-Glutamate + H+ => 2 H2O + NAD + 1-Pyrroline-5-carboxylate | cytosol | 1.5.1.12 | - | -
rxn00342_c0: L-Asparagine amidohydrolase | H2O + L-Asparagine <=> NH3 + L-Aspartate | cytosol | 3.5.1.1, 3.5.1.38 | DNO_RS01905 | -
rxn00347_c0: L-Aspartate ammonia-lyase | L-Aspartate <=> NH3 + Fumarate | cytosol | 3.5.1.38, 4.3.1.1 | aspA [DNO_RS04315] | -
rxn00184_c0: L-Glutamate:NADP+ oxidoreductase (deaminating) | NADPH + NH3 + 2-Oxoglutarate + H+ => H2O + NADP + L-Glutamate | cytosol | 1.4.1.3, 1.4.1.4 | - | -
rxn00278_c0: L-Alanine:NAD+ oxidoreductase (deaminating) | NADH + NH3 + Pyruvate + H+ => H2O + NAD + L-Alanine | cytosol | 1.4.1.1 | - | -